Organism: Homo sapiens
Category: Metabolite Pathway / Metabolic

Description:
A triglyceride (TG, triacylglycerol, TAG, or triacylglyceride) is an ester derived from glycerol and three fatty acids. Triglycerides are the main constituents of body fat in humans and other animals, as well as vegetable fat. They are also present in the blood to enable the bidirectional transference of adipose fat and blood glucose from the liver, and are a major component of human skin oils. (Wikipedia) De novo biosynthesis of triglycerides is also known as the phosphatidic acid pathway, and it is mainly associated with the liver and adipose tissue. All membrane-localized enzymes are coloured dark green in the image. First, dihydroxyacetone phosphate (or glycerone phosphate) from glycolysis is used by the cytosolic enzyme glycerol-3-phosphate dehydrogenase [NAD(+)] to synthesize sn-glycerol 3-phosphate. Second, the mitochondrial outer membrane enzyme glycerol-3-phosphate acyltransferase esterifies an acyl-group to the sn-1 position of sn-glycerol 3-phosphate to form 1-acyl-sn-glycerol 3-phosphate (lysophosphatidic acid or LPA). The next three steps are localized to the endoplasmic reticulum membrane. The enzyme 1-acyl-sn-glycerol-3-phosphate acyltransferase converts LPA into phosphatidic acid (1,2-diacyl-sn-glycerol 3-phosphate) by esterifying an acyl-group to the sn-2 position of the glycerol backbone. Next, magnesium-dependent phosphatidate phosphatase catalyzes the conversion of phosphatidic acid into diacylglycerol. Last, the enzyme diacylglycerol O-acyltransferase synthesizes triacylglycerol from diacylglycerol and a fatty acyl-CoA.

Steps:
1. NADH + Dihydroxyacetone phosphate + Hydrogen Ion => NAD + Glycerol 3-phosphate; catalyst: Glycerol-3-phosphate dehydrogenase [NAD(+)], cytoplasmic (GPD1)
2. Glycerol 3-phosphate + cis-Vaccenoyl-CoA => Coenzyme A + LPA(18:1(11Z)/0:0); catalyst: Glycerol-3-phosphate acyltransferase 1, mitochondrial (GPAM)
3. gamma-Linolenoyl-CoA + LPA(18:1(11Z)/0:0) => Coenzyme A + PA(18:1(11Z)/18:3(6Z,9Z,12Z)); catalyst: 1-acyl-sn-glycerol-3-phosphate acyltransferase alpha (AGPAT1)
4. PA(18:1(11Z)/18:3(6Z,9Z,12Z)) + Water => DG(18:1(11Z)/18:3(6Z,9Z,12Z)/0:0) + Phosphate; catalyst: Phosphatidate phosphatase LPIN1 (LPIN1)
5. DG(18:1(11Z)/18:3(6Z,9Z,12Z)/0:0) + gamma-Linolenoyl-CoA => Coenzyme A + TG(18:1(11Z)/18:3(6Z,9Z,12Z)/18:3(6Z,9Z,12Z)); catalyst: Diacylglycerol O-acyltransferase 1 (DGAT1)

Linked pathways:
Glycolysis via Dihydroxyacetone phosphate

Proteins:
Glycerol-3-phosphate acyltransferase 1, mitochondrial (GPAM, Q9HCL2); Glycerol-3-phosphate dehydrogenase [NAD(+)], cytoplasmic (GPD1, P21695); 1-acyl-sn-glycerol-3-phosphate acyltransferase alpha (AGPAT1, Q99943); Diacylglycerol O-acyltransferase 1 (DGAT1, O75907); Phosphatidate phosphatase LPIN1 (LPIN1, Q14693)

Metabolites:
Coenzyme A; DG(18:1(11Z)/18:3(6Z,9Z,12Z)/0:0); Dihydroxyacetone phosphate; Glycerol 3-phosphate; Hydrogen Ion; LPA(18:1(11Z)/0:0); NAD; NADH; PA(18:1(11Z)/18:3(6Z,9Z,12Z)); Phosphate; TG(18:1(11Z)/18:3(6Z,9Z,12Z)/18:3(6Z,9Z,12Z)); Water; cis-Vaccenoyl-CoA; gamma-Linolenoyl-CoA

References:
PMID 18238778, PMID 21873652, PMID 16214399, PMID 8944226, PMID 24549054, PMID 7772607, PMID 14702039, PMID 17974005

Pathway: De Novo Triacylglycerol Biosynthesis TG(18:1(11Z)/18:3(6Z,9Z,12Z)/18:3(6Z,9Z,12Z)) (SMP0021946, PW022821)